Transport, extracellular in Streptococcus agalactiae FSL S3 337 (part 2 of 3)
Subsystem of AGORA2 Streptococcus agalactiae FSL S3 337, a genome-scale metabolic model of Streptococcus agalactiae FSL S3 337, version 2.01. It holds 470 reactions and 127 genes.

158. Glucuronate transport in via proton symport cerivastatin-M23-glucuronide (CVM23GLUCt2)
   cerivastatin-M23-glucuronide [extracellular space] + H+ [extracellular space] => cerivastatin-M23-glucuronide [cytosol] + H+ [cytosol]

159. L-cysteine transport via ABC system (CYSabc), EC 3.6.3.21
   ATP [cytosol] + L-cysteine [extracellular space] + H2O [cytosol] => ADP [cytosol] + L-cysteine [cytosol] + H+ [cytosol] + phosphate [cytosol]
   Genes: 1154795.3.1870_19.peg or 1154795.3.846_20.peg or 1154795.3.847_19.peg

160. Glucuronate transport in via proton symport Deaminated Amiodarone Glucuronide (M14) (DAA_GLCt2)
   Deaminated Amiodarone Glucuronide (M14) [extracellular space] + H+ [extracellular space] => Deaminated Amiodarone Glucuronide (M14) [cytosol] + H+ [cytosol]

161. beta-glucuronidase reaction product export Deaminated Amiodarone (M5) (DAAte)
   Deaminated Amiodarone (M5) [cytosol] => Deaminated Amiodarone (M5) [extracellular space]

162. diacetyl transport out via proton antiport (DACTt3)
   Diacetyl [cytosol] + H+ [extracellular space] => Diacetyl [extracellular space] + H+ [cytosol]

163. M-diaminopimelic acid ABC transport (DAPabc)
   meso-2,6-Diaminoheptanedioate [extracellular space] + ATP [cytosol] + H2O [cytosol] => meso-2,6-Diaminoheptanedioate [cytosol] + ADP [cytosol] + H+ [cytosol] + phosphate [cytosol]

164. Glucuronate transport in via proton symport Diclofenac Acyl Glucuronide (DCF_GLCt2)
   Diclofenac Acyl Glucuronide [extracellular space] + H+ [extracellular space] => Diclofenac Acyl Glucuronide [cytosol] + H+ [cytosol]

165. beta-glucuronidase reaction product export Diclofenac (DCFte)
   Diclofenac [cytosol] => Diclofenac [extracellular space]

166. Glucuronate transport in via proton symport Di-N-Desethylamiodarone Glucuronide Conjugate (DDEA_Glc) (DDEA_GLCt2)
   Di-N-Desethylamiodarone Glucuronide Conjugate (DDEA_Glc) [extracellular space] + H+ [extracellular space] => Di-N-Desethylamiodarone Glucuronide Conjugate (DDEA_Glc) [cytosol] + H+ [cytosol]

167. beta-glucuronidase reaction product export Di-N-Desethylamiodarone (DDEA) (DDEAte)
   Di-N-Desethylamiodarone (DDEA) [cytosol] => Di-N-Desethylamiodarone (DDEA) [extracellular space]

168. Glucuronate transport in via proton symport Desmethylastemozole Glucuronide (DES_ASTZL_GLCt2)
   Desmethylastemozole Glucuronide [extracellular space] + H+ [extracellular space] => Desmethylastemozole Glucuronide [cytosol] + H+ [cytosol]

169. beta-glucuronidase reaction product export Desmethylastemizole (DES_ASTZLte)
   Desmethylastemizole [cytosol] => Desmethylastemizole [extracellular space]

170. Gemcitabine (2,2-difluorodeoxycytidine) Purine nucleoside ABC transporter (DFDCYTDabc)
   ATP [cytosol] + Gemcitabine [extracellular space] + H2O [cytosol] => ADP [cytosol] + Gemcitabine [cytosol] + H+ [cytosol] + phosphate [cytosol]
   Genes: 1154795.3.1277_23.peg or 1154795.3.1283_22.peg or 1154795.3.1284_23.peg or 1154795.3.1285_24.peg or 1154795.3.1286_25.peg

171. 2,2-Difluorodeoxyuridine export (DFDURIte)
   2,2-Difluorodeoxyuridine [cytosol] => 2,2-Difluorodeoxyuridine [extracellular space]
   Genes: 1154795.3.1277_23.peg or 1154795.3.1283_22.peg or 1154795.3.1284_23.peg or 1154795.3.1285_24.peg or 1154795.3.1286_25.peg

172. Glucuronate transport in via proton symport Digoxin 16-Glucuronide (DIGOXIN_GLCt2)
   Digoxin 16-Glucuronide [extracellular space] + H+ [extracellular space] => Digoxin 16-Glucuronide [cytosol] + H+ [cytosol]

173. beta-glucuronidase reaction product export Digoxin (DIGOXINte)
   Digoxin [cytosol] => Digoxin [extracellular space]

174. Glucuronate transport in via proton symport Deleobuvir Glucuronide (DLB_GLCt2)
   Deleobuvir Glucuronide [extracellular space] + H+ [extracellular space] => Deleobuvir Glucuronide [cytosol] + H+ [cytosol]

175. beta-glucuronidase reaction product export Deleobuvir (DLBte)
   Deleobuvir [cytosol] => Deleobuvir [extracellular space]

176. beta-glucuronidase reaction product export 5-O-Desmethyl Donepezil (DNPZ_5DESte)
   5-O-Desmethyl Donepezil [cytosol] => 5-O-Desmethyl Donepezil [extracellular space]

177. beta-glucuronidase reaction product export 6-O-Desmethyldonepezil (DNPZ_6DESte)
   6-O-Desmethyldonepezil [cytosol] => 6-O-Desmethyldonepezil [extracellular space]

178. Glucuronate transport in via proton symport Donepezil Metabolite M11 (DNPZ_M11t2)
   Donepezil Metabolite M11 [extracellular space] + H+ [extracellular space] => Donepezil Metabolite M11 [cytosol] + H+ [cytosol]

179. Glucuronate transport in via proton symport Donepezil Metabolite M12 (DNPZ_M12t2)
   Donepezil Metabolite M12 [extracellular space] + H+ [extracellular space] => Donepezil Metabolite M12 [cytosol] + H+ [cytosol]

180. Glucuronate transport in via proton symport Donepezil Metabolite M13 (DNPZ_M13t2)
   Donepezil Metabolite M13 [extracellular space] + H+ [extracellular space] => Donepezil Metabolite M13 [cytosol] + H+ [cytosol]

181. Glucuronate transport in via proton symport Donepezil Metabolite M14 (DNPZ_M14t2)
   Donepezil Metabolite M14 [extracellular space] + H+ [extracellular space] => Donepezil Metabolite M14 [cytosol] + H+ [cytosol]

182. beta-glucuronidase reaction product export Donepezil Metabolite M9 (DNPZ_M9te)
   Donepezil Metabolite M9 [cytosol] => Donepezil Metabolite M9 [extracellular space]

183. Glucuronate transport in via proton symport Etravarine Dihydroxylated Glucuronide (DOH_ETR_GLCt2)
   Etravarine Dihydroxylated Glucuronide [extracellular space] + H+ [extracellular space] => Etravarine Dihydroxylated Glucuronide [cytosol] + H+ [cytosol]

184. beta-glucuronidase reaction product export Etravarine Dihydroxylated (M4  M5  M6) (DOH_ETRte)
   Etravarine Dihydroxylated (M4, M5, M6) [cytosol] => Etravarine Dihydroxylated (M4, M5, M6) [extracellular space]

185. Glucuronate transport in via proton symport Dihydroxyvoriconazole Glucuronide (DOH_VCZ_GLCt2)
   Dihydroxyvoriconazole Glucuronide [extracellular space] + H+ [extracellular space] => Dihydroxyvoriconazole Glucuronide [cytosol] + H+ [cytosol]

186. beta-glucuronidase reaction product export Dihydroxyvoriconazole (DOH_VCZte)
   Dihydroxyvoriconazole [cytosol] => Dihydroxyvoriconazole [extracellular space]

187. Deoxyribose transport via ABC system (DRIBabc)
   ATP [cytosol] + 2-deoxy-D-ribose [extracellular space] + H2O [cytosol] => ADP [cytosol] + 2-deoxy-D-ribose [cytosol] + H+ [cytosol] + phosphate [cytosol]
   Genes: SAG0037_RS111750 and SAG0037_RS111760 and SAG0037_RS111755 and SAG0037_RS111765

188. Glucuronate transport in via proton symport Dextrorphan O-Glucuronide (DXO_GLCt2)
   Dextrorphan O-Glucuronide [extracellular space] + H+ [extracellular space] => Dextrorphan O-Glucuronide [cytosol] + H+ [cytosol]

189. beta-glucuronidase reaction product export Dextrorphan (DXOte)
   Dextrorphan [cytosol] => Dextrorphan [extracellular space]

190. D-Lactate Transport via Proton Symport (D_LACt2)
   H+ [extracellular space] + D-lactate [extracellular space] <=> H+ [cytosol] + D-lactate [cytosol]

191. Glucuronate transport in via proton symport Efavirenz Glucuronide (EFV_GLCt2)
   Efavirenz Glucuronide [extracellular space] + H+ [extracellular space] => Efavirenz Glucuronide [cytosol] + H+ [cytosol]

192. beta-glucuronidase reaction product export Efavirenz (EFVte)
   Efavirenz [cytosol] => Efavirenz [extracellular space]

193. Glucuronate transport in via proton symport Eltrombopag Glucuronide (M2) (ELTR_GLCt2)
   Eltrombopag Glucuronide (M2) [extracellular space] + H+ [extracellular space] => Eltrombopag Glucuronide (M2) [cytosol] + H+ [cytosol]

194. Glucuronate transport in via proton symport Eltrombopag M3 (Glucuronide Conjugate) (ELTR_M3t2)
   Eltrombopag M3 (Glucuronide Conjugate) [extracellular space] + H+ [extracellular space] => Eltrombopag M3 (Glucuronide Conjugate) [cytosol] + H+ [cytosol]

195. Glucuronate transport in via proton symport Eltrombopag M4 (Glucuronide Conjugate) (ELTR_M4t2)
   Eltrombopag M4 (Glucuronide Conjugate) [extracellular space] + H+ [extracellular space] => Eltrombopag M4 (Glucuronide Conjugate) [cytosol] + H+ [cytosol]

196. beta-glucuronidase reaction product export Eltrombopag (ELTRte)
   Eltrombopag [cytosol] => Eltrombopag [extracellular space]

197. beta-glucuronidase reaction product export estradiol (ESTRADIOLte)
   Estradiol c [cytosol] => Estradiol c [extracellular space]

198. beta-glucuronidase reaction product export estriol (ESTRIOLte)
   Estriol c [cytosol] => Estriol c [extracellular space]

199. beta-glucuronidase reaction product export estrone (ESTRONEt)
   Estrone cytosol [cytosol] => Estrone cytosol [extracellular space]

200. ethanol reversible transport via proton symport (ETOHt2r)
   Ethanol [extracellular space] + H+ [extracellular space] <=> Ethanol [cytosol] + H+ [cytosol]

201. Glucuronate transport in via proton symport Ezetimibe Glucuronide (EZTMB_GLCt2)
   Ezetimibe Glucuronide [extracellular space] + H+ [extracellular space] => Ezetimibe Glucuronide [cytosol] + H+ [cytosol]

202. beta-glucuronidase reaction product export Ezetimibe (EZTMBte)
   Ezetimibe [cytosol] => Ezetimibe [extracellular space]

203. iron (II) transport via ABC system (FE2abc)
   ATP [cytosol] + Fe2+ [extracellular space] + H2O [cytosol] => ADP [cytosol] + Fe2+ [cytosol] + H+ [cytosol] + phosphate [cytosol]

204. iron (III) transport via ABC system (FE3abc), EC 3.6.3.30
   ATP [cytosol] + Fe3+ [extracellular space] + H2O [cytosol] => ADP [cytosol] + Fe3+ [cytosol] + H+ [cytosol] + phosphate [cytosol]

205. Ferrichrome transport via ABC module (FECRMabc)
   ATP [cytosol] + Ferrichrome [extracellular space] + H2O [cytosol] => ADP [cytosol] + Ferrichrome [cytosol] + H+ [cytosol] + phosphate [cytosol]
   Genes: (unknown gene and SAG0037_RS119330 and unknown genes and (SAG0037_RS115960 or SAG0037_RS119340) and unknown gene)

206. iron (III) dicitrate transport via ABC system (FEDCabc)
   ATP [cytosol] + 2 Citrate [extracellular space] + Fe3+ [extracellular space] + H2O [cytosol] => ADP [cytosol] + 2 Citrate [cytosol] + Fe3+ [cytosol] + H+ [cytosol] + phosphate [cytosol]
   Genes: SAG0037_RS119345

207. formate transport via diffusion (FORt)
   Formate [extracellular space] <=> Formate [cytosol]

208. D-fructose transport via PEP:Pyr PTS (FRUpts)
   D-Fructose [extracellular space] + Phosphoenolpyruvate [cytosol] => D-Fructose 1-phosphate [cytosol] + Pyruvate [cytosol]
   Genes: unknown gene and SAG0037_RS116210 and SAG0037_RS116210 and SAG0037_RS116210 and SAG0037_RS115565

209. Glucuronate transport in via proton symport fluvstatin-glucuronide (FVSGLUCt2)
   fluvstatin-glucuronide [extracellular space] + H+ [extracellular space] => fluvstatin-glucuronide [cytosol] + H+ [cytosol]

210. Glucuronate transport in via proton symport des-isopropyl-dihydro-fluvastatin-tetranor-glucuronide (FVSTETGLUt2)
   des-isopropyl-dihydro-fluvastatin-tetranor-glucuronide [extracellular space] + H+ [extracellular space] => des-isopropyl-dihydro-fluvastatin-tetranor-glucuronide [cytosol] + H+ [cytosol]

211. beta-glucuronidase reaction product export des-isopropyl-dihydro-fluvastatin-tetranor (FVSTETte)
   des-isopropyl-dihydro-fluvastatin-tetranor [cytosol] => des-isopropyl-dihydro-fluvastatin-tetranor [extracellular space]

212. beta-glucuronidase reaction product export fluvastatin (FVSte)
   fluvastatin [cytosol] => fluvastatin [extracellular space]

213. Galactitol transport via PEP:Pyr PTS (GALTpts)
   galactitol [extracellular space] + Phosphoenolpyruvate [cytosol] => Galactitol 1-phosphate [cytosol] + Pyruvate [cytosol]
   Genes: SAG0037_RS116740 and SAG0037_RS115565 and unknown genes

214. D-galactose transport via ABC system (GALabc), EC 3.6.3.17
   ATP [cytosol] + D-Galactose [extracellular space] + H2O [cytosol] => ADP [cytosol] + D-Galactose [cytosol] + H+ [cytosol] + phosphate [cytosol]

215. D-glucosamine transport via PEP:Pyr PTS (GAMpts)
   D-Glucosamine [extracellular space] + Phosphoenolpyruvate [cytosol] => D-Glucosamine 6-phosphate [cytosol] + Pyruvate [cytosol]
   Genes: unknown gene and SAG0037_RS115565

216. gbbtn[c] ABC transport (GBBTNabc)
   ATP [cytosol] + gamma-butyrobetaine [extracellular space] + H2O [cytosol] => ADP [cytosol] + gamma-butyrobetaine [cytosol] + H+ [cytosol] + phosphate [cytosol]
   Genes: SAG0037_RS120250 and SAG0037_RS120255 and SAG0037_RS120250

217. Glucuronate transport in via proton symport glucuronide-conjugate of 3-methoxy-acetaminophen (GLC3MEACPt2)
   glucuronide-conjugate of 3-methoxy-acetaminophen [extracellular space] + H+ [extracellular space] => glucuronide-conjugate of 3-methoxy-acetaminophen [cytosol] + H+ [cytosol]

218. glucuronate transport in via proton symport (GLCURt2r)
   D-glucuronate [extracellular space] + H+ [extracellular space] <=> D-glucuronate [cytosol] + H+ [cytosol]

219. D-glucose transport via ABC system (GLCabc), EC 3.6.3.17
   ATP [cytosol] + D-glucose [extracellular space] + H2O [cytosol] => ADP [cytosol] + D-glucose [cytosol] + H+ [cytosol] + phosphate [cytosol]
   Genes: SAG0037_RS116405

220. D-glucose transport via PEP:Pyr PTS (GLCpts)
   D-glucose [extracellular space] + Phosphoenolpyruvate [cytosol] => D-Glucose 6-phosphate [cytosol] + Pyruvate [cytosol]
   Genes: (unknown gene and SAG0037_RS115565 and unknown genes or (SAG0037_RS114290 and SAG0037_RS114290)

221. L-glutamine transport via ABC system (GLNabc), EC 3.6.3.21
   ATP [cytosol] + L-glutamine [extracellular space] + H2O [cytosol] => ADP [cytosol] + L-glutamine [cytosol] + H+ [cytosol] + phosphate [cytosol]
   Genes: 1154795.3.1167_24.peg

222. Glucuronate transport in via proton symport Galantamine Glucuronide (GLTMN_GLCt2)
   Galantamine Glucuronide [extracellular space] + H+ [extracellular space] => Galantamine Glucuronide [cytosol] + H+ [cytosol]

223. beta-glucuronidase reaction product export Galantamine (GLTMNte)
   Galantamine [cytosol] => Galantamine [extracellular space]

224. L-glutamate transport via proton symport, reversible (GLUt2r)
   L-glutamate [extracellular space] + H+ [extracellular space] <=> L-glutamate [cytosol] + H+ [cytosol]

225. Glycyl-L-asparagine transport via ABC system (GLYASNabc)
   ATP [cytosol] + Glycyl-L-asparagine [extracellular space] + H2O [cytosol] => ADP [cytosol] + Glycyl-L-asparagine [cytosol] + H+ [cytosol] + phosphate [cytosol]
   Genes: SAG0037_RS111930 or (SAG0037_RS118820 or SAG0037_RS111920) or (SAG0037_RS111925 or SAG0037_RS118825) or (SAG0037_RS111910 or SAG0037_RS119190)

226. Glycyl-L-aspartate transport via ABC system (GLYASPabc)
   ATP [cytosol] + Glycyl-L-aspartate [extracellular space] + H2O [cytosol] => ADP [cytosol] + Glycyl-L-aspartate [cytosol] + H+ [cytosol] + phosphate [cytosol]
   Genes: SAG0037_RS111930 or (SAG0037_RS118820 or SAG0037_RS111920) or (SAG0037_RS118825 or SAG0037_RS111925) or (SAG0037_RS119190 or SAG0037_RS111910)

227. Glycine betaine transport via ABC system (GLYBabc)
   ATP [cytosol] + glycine betaine [extracellular space] + H2O [cytosol] => ADP [cytosol] + glycine betaine [cytosol] + H+ [cytosol] + phosphate [cytosol]
   Genes: (SAG0037_RS120255 and SAG0037_RS120250 and SAG0037_RS120250) or SAG0037_RS117920 or SAG0037_RS0110890 or SAG0037_RS120255

228. Glycine betaine transport via proton symport, reversible (GLYBt2r)
   glycine betaine [extracellular space] + H+ [extracellular space] <=> glycine betaine [cytosol] + H+ [cytosol]
   Genes: SAG0037_RS119865

229. glycerol-3-phosphate transport in via proton symport (GLYC3Pt)
   Glycerol 3-phosphate [extracellular space] + H+ [extracellular space] <=> Glycerol 3-phosphate [cytosol] + H+ [cytosol]
   Genes: SAG0037_RS115755 or WP_000914221.1

230. Gly-Cys ABC transporter (GLYCYSabc)
   ATP [cytosol] + Gly-Cys [extracellular space] + H2O [cytosol] => ADP [cytosol] + Gly-Cys [cytosol] + H+ [cytosol] + phosphate [cytosol]
   Genes: SAG0037_RS111930 or (SAG0037_RS118820 or SAG0037_RS111920) or (SAG0037_RS118825 or SAG0037_RS111925) or (SAG0037_RS111910 or SAG0037_RS119190)

231. Glycerol Transport via Channel (GLYCt)
   Glycerol [cytosol] <=> Glycerol [extracellular space]
   Genes: SAG0037_RS112295 or SAG0037_RS117125 or QOR44_RS01580

232. Glycyl-L-glutamine transport via ABC system (GLYGLNabc)
   ATP [cytosol] + Glycyl-L-glutamine [extracellular space] + H2O [cytosol] => ADP [cytosol] + Glycyl-L-glutamine [cytosol] + H+ [cytosol] + phosphate [cytosol]
   Genes: SAG0037_RS111930 or (SAG0037_RS118820 or SAG0037_RS111920) or (SAG0037_RS111925 or SAG0037_RS118825) or (SAG0037_RS119190 or SAG0037_RS111910)

233. Glycyl-L-glutamate transport via ABC system (GLYGLUabc)
   ATP [cytosol] + Glycyl-L-glutamate [extracellular space] + H2O [cytosol] => ADP [cytosol] + Glycyl-L-glutamate [cytosol] + H+ [cytosol] + phosphate [cytosol]
   Genes: SAG0037_RS111930 or (SAG0037_RS118820 or SAG0037_RS111920) or (SAG0037_RS111925 or SAG0037_RS118825) or (SAG0037_RS111910 or SAG0037_RS119190)

234. Transport of Glycylleucine by the Apical Pept1 Amino Acid Transporters (GLYLEUPEPT1tc)
   Glycylleucine [extracellular space] + H+ [extracellular space] => Glycylleucine [cytosol] + H+ [cytosol]
   Genes: SAG0037_RS111930 or (SAG0037_RS118820 or SAG0037_RS111920) or (SAG0037_RS111925 or SAG0037_RS118825) or (SAG0037_RS119190 or SAG0037_RS111910)

235. Glycyl-L-methionine transport via ABC system (GLYMETabc)
   ATP [cytosol] + Glycyl-L-methionine [extracellular space] + H2O [cytosol] => ADP [cytosol] + Glycyl-L-methionine [cytosol] + H+ [cytosol] + phosphate [cytosol]
   Genes: SAG0037_RS111930 or (SAG0037_RS111920 or SAG0037_RS118820) or (SAG0037_RS111925 or SAG0037_RS118825) or (SAG0037_RS119190 or SAG0037_RS111910)

236. Glycyl-L-phenylalanine transport via ABC system (GLYPHEabc)
   ATP [cytosol] + Glycylphenylalanine [extracellular space] + H2O [cytosol] => ADP [cytosol] + Glycylphenylalanine [cytosol] + H+ [cytosol] + phosphate [cytosol]
   Genes: SAG0037_RS111930 or (SAG0037_RS111920 or SAG0037_RS118820) or (SAG0037_RS118825 or SAG0037_RS111925) or (SAG0037_RS111910 or SAG0037_RS119190)

237. Glycyl-L-proline transport via ABC system (GLYPROabc)
   ATP [cytosol] + Glycylproline [extracellular space] + H2O [cytosol] => ADP [cytosol] + Glycylproline [cytosol] + H+ [cytosol] + phosphate [cytosol]
   Genes: SAG0037_RS111930 or (SAG0037_RS111920 or SAG0037_RS118820) or (SAG0037_RS111925 or SAG0037_RS118825) or (SAG0037_RS111910 or SAG0037_RS119190)

238. Glycyl-L-tyrosine transport via ABC system (GLYTYRabc)
   ATP [cytosol] + Glycyl-L-tyrosine [extracellular space] + H2O [cytosol] => ADP [cytosol] + Glycyl-L-tyrosine [cytosol] + H+ [cytosol] + phosphate [cytosol]
   Genes: SAG0037_RS111930 or (SAG0037_RS118820 or SAG0037_RS111920) or (SAG0037_RS111925 or SAG0037_RS118825) or (SAG0037_RS119190 or SAG0037_RS111910)

239. Glucuronate transport in via proton symport Gemfibrozil 1-O-Beta-Glucuronide (GMFL_GLCt2)
   Gemfibrozil 1-O-Beta-Glucuronide [extracellular space] + H+ [extracellular space] => Gemfibrozil 1-O-Beta-Glucuronide [cytosol] + H+ [cytosol]

240. Glucuronate transport in via proton symport M3 Glucuronide (GMFL_MIII_GLCt2)
   M3 Glucuronide [extracellular space] + H+ [extracellular space] => M3 Glucuronide [cytosol] + H+ [cytosol]

241. beta-glucuronidase reaction product export Gemfibrozil M3 (Benzoic Acid Metabolite) (GMFL_MIIIte)
   Gemfibrozil M3 (Benzoic Acid Metabolite) [cytosol] => Gemfibrozil M3 (Benzoic Acid Metabolite) [extracellular space]

242. Glucuronate transport in via proton symport M2 Glucuronide (GMFL_MII_GLCt2)
   M2 Glucuronide [extracellular space] + H+ [extracellular space] => M2 Glucuronide [cytosol] + H+ [cytosol]

243. beta-glucuronidase reaction product export Gemfibrozil M2 (Benzyl Alcohol Metabolite) (GMFL_MIIte)
   Gemfibrozil M2 (Benzyl Alcohol Metabolite) [cytosol] => Gemfibrozil M2 (Benzyl Alcohol Metabolite) [extracellular space]

244. Glucuronate transport in via proton symport M1 Glucuronide (GMFL_MI_GLCt2)
   M1 Glucuronide [extracellular space] + H+ [extracellular space] => M1 Glucuronide [cytosol] + H+ [cytosol]

245. beta-glucuronidase reaction product export Gemfibrozil M1 (4-Ring Hydroxylated Metabolite) (GMFL_MIte)
   Gemfibrozil M1 (4-Ring Hydroxylated Metabolite) [cytosol] => Gemfibrozil M1 (4-Ring Hydroxylated Metabolite) [extracellular space]

246. beta-glucuronidase reaction product export Gemfibrozil (GMFLte)
   Gemfibrozil [cytosol] => Gemfibrozil [extracellular space]

247. Glucuronate transport in via proton symport glucuronide-thiomethyl-acetaminophen conjugate (GTACMPt2)
   glucuronide-thiomethyl-acetaminophen conjugate [extracellular space] + H+ [extracellular space] => glucuronide-thiomethyl-acetaminophen conjugate [cytosol] + H+ [cytosol]

248. H2O Transport via Diffusion (H2Ot)
   H2O [extracellular space] <=> H2O [cytosol]

249. Heme transport via ABC system (HEMEti), EC 3.6.3.41
   ATP [cytosol] + H2O [cytosol] + Protoheme [extracellular space] => ADP [cytosol] + H+ [cytosol] + Protoheme [cytosol] + phosphate [cytosol]

250. Mercury (Hg+2) ABC transporter (HG2abc)
   ATP [cytosol] + H2O [cytosol] + Hg2+ [cytosol] => ADP [cytosol] + H+ [cytosol] + Hg2+ [extracellular space] + phosphate [cytosol]
   Genes: SAG0037_RS114460 or SAG0037_RS114450 or SAG0037_RS114425

251. Transport of L-Histidine by Y+ Transporter (HISCAT1)
   L-histidine [cytosol] <=> L-histidine [extracellular space]
   Genes: 1154795.3.473_16.peg

252. Hydroxymethylpyrimidine transport via ABC (HMPyrABC)
   4-Amino-5-hydroxymethyl-2-methylpyrimidine [extracellular space] + ATP [cytosol] + H2O [cytosol] => 4-Amino-5-hydroxymethyl-2-methylpyrimidine [cytosol] + ADP [cytosol] + H+ [cytosol] + phosphate [cytosol]
   Genes: 1154795.3.1983.peg

253. Glucuronate transport in via proton symport Hesperetin 3 7-Diglucuronide (HST_37_DIGLCt2)
   H+ [extracellular space] + Hesperetin 3,7-Diglucuronide [extracellular space] => H+ [cytosol] + Hesperetin 3,7-Diglucuronide [cytosol]

254. Glucuronate transport in via proton symport Hesperetin 3-O-Glucuronide 7-Sulfate (HST_3GLC_7St2)
   H+ [extracellular space] + Hesperetin 3-O-Glucuronide 7-Sulfate [extracellular space] => H+ [cytosol] + Hesperetin 3-O-Glucuronide 7-Sulfate [cytosol]

255. beta-glucuronidase reaction product export Hesperetin 3-O-Sulfate (HST_3_Ste)
   Hesperetin 3-O-Sulfate [cytosol] => Hesperetin 3-O-Sulfate [extracellular space]

256. Glucuronate transport in via proton symport Hesperetin 7-O-Glucuronide 3-Sulfate (HST_7GLC_3St2)
   H+ [extracellular space] + Hesperetin 7-O-Glucuronide 3-Sulfate [extracellular space] => H+ [cytosol] + Hesperetin 7-O-Glucuronide 3-Sulfate [cytosol]

257. beta-glucuronidase reaction product export Hesperetin 7-O-Sulfate (HST_7_Ste)
   Hesperetin 7-O-Sulfate [cytosol] => Hesperetin 7-O-Sulfate [extracellular space]

258. beta-glucuronidase reaction product export Hesperetin (HSTte)
   Hesperetin [cytosol] => Hesperetin [extracellular space]

259. Glucuronate transport in via proton symport ibuprofen acyl glucuronide (IBUPGLUCt2)
   H+ [extracellular space] + ibuprofen acyl glucuronide [extracellular space] => H+ [cytosol] + ibuprofen acyl glucuronide [cytosol]

260. beta-glucuronidase reaction product export ibuprofen-S (IBUP_Ste)
   ibuprofen-S [cytosol] => ibuprofen-S [extracellular space]

261. L-isoleucine transport via ABC system (ILEabc)
   ATP [cytosol] + H2O [cytosol] + L-isoleucine [extracellular space] => ADP [cytosol] + H+ [cytosol] + L-isoleucine [cytosol] + phosphate [cytosol]
   Genes: 1154795.3.1927_22.peg or 1154795.3.1928_23.peg or 1154795.3.1929_26.peg or 1154795.3.1930_25.peg or 1154795.3.1931_24.peg

262. Transport of L-Isoleucine  via Diffusion (ILEtec)
   L-isoleucine [extracellular space] <=> L-isoleucine [cytosol]
   Genes: 1154795.3.923_29.peg

263. L isoleucine transport in via proton symport (ILEt2)
   H+ [extracellular space] + L-isoleucine [extracellular space] => H+ [cytosol] + L-isoleucine [cytosol]
   Genes: SAG0037_RS112225 or SAG0037_RS112660

264. Transport of L-Isoleucine  via Sodium Symport (ILEt4)
   L-isoleucine [extracellular space] + Sodium [extracellular space] => L-isoleucine [cytosol] + Sodium [cytosol]
   Genes: 1154795.3.1876_27.peg

265. Glucuronate transport in via proton symport Indomethacin Glucuronide (IMN_GLCt2)
   H+ [extracellular space] + Indomethacin Glucuronide [extracellular space] => H+ [cytosol] + Indomethacin Glucuronide [cytosol]

266. beta-glucuronidase reaction product export Indomethacin (IMNte)
   Indomethacin [cytosol] => Indomethacin [extracellular space]

267. Glucuronate transport in via proton symport Indanyl Glucuronide M1 (INV_M1t2)
   H+ [extracellular space] + Indanyl Glucuronide M1 [extracellular space] => H+ [cytosol] + Indanyl Glucuronide M1 [cytosol]

268. beta-glucuronidase reaction product export Indinavir (INVte)
   Indinavir [cytosol] => Indinavir [extracellular space]

269. Glucuronate transport in via proton symport Isosorbide 5-Mononitrate 2-Beta-D-Glucuronide (ISOSORBIDE_5MN_GLCt2)
   H+ [extracellular space] + Isosorbide 5-Mononitrate 2-Beta-D-Glucuronide [extracellular space] => H+ [cytosol] + Isosorbide 5-Mononitrate 2-Beta-D-Glucuronide [cytosol]

270. beta-glucuronidase reaction product export Isosorbide 5-Mononitrate (ISOSORBIDE_5MNte)
   Isosorbide 5-Mononitrate [cytosol] => Isosorbide 5-Mononitrate [extracellular space]

271. Glucuronate transport in via proton symport Ketoprofen Glucuronide (KPROFEN_GLCt2)
   H+ [extracellular space] + Ketoprofen Glucuronide [extracellular space] => H+ [cytosol] + Ketoprofen Glucuronide [cytosol]

272. beta-glucuronidase reaction product export Ketoprofen (2-(3-Benzoylphenyl)Propionic Acid) (KPROFENte)
   Ketoprofen (2-(3-Benzoylphenyl)Propionic Acid) [cytosol] => Ketoprofen (2-(3-Benzoylphenyl)Propionic Acid) [extracellular space]

273. L-leucine transport via ABC system (LEUabc)
   ATP [cytosol] + H2O [cytosol] + L-leucine [extracellular space] => ADP [cytosol] + H+ [cytosol] + L-leucine [cytosol] + phosphate [cytosol]
   Genes: 1154795.3.1927_22.peg or 1154795.3.1928_23.peg or 1154795.3.1929_26.peg or 1154795.3.1930_25.peg or 1154795.3.1931_24.peg

274. L-leucine reversible transport via proton symport (LEUt2r)
   H+ [extracellular space] + L-leucine [extracellular space] <=> H+ [cytosol] + L-leucine [cytosol]
   Genes: SAG0037_RS112660 or SAG0037_RS112225

275. Transport of L-Leucine via Sodium Symport (LEUt4)
   L-leucine [extracellular space] + Sodium [extracellular space] => L-leucine [cytosol] + Sodium [cytosol]
   Genes: 1154795.3.1876_27.peg

276. beta-glucuronidase reaction product export Losartan-E3174/ losartan-M6 (LST4EXPte)
   Losartan-E3174/ losartan-M6 [cytosol] => Losartan-E3174/ losartan-M6 [extracellular space]

277. Glucuronate transport in via proton symport Losartan-N1-glucuronide (LSTN1GLUCt2)
   H+ [extracellular space] + Losartan-N1-glucuronide [extracellular space] => H+ [cytosol] + Losartan-N1-glucuronide [cytosol]

278. Glucuronate transport in via proton symport Losartan-M4 (glucuronide derivative) (LSTNM4t2)
   H+ [extracellular space] + Losartan-M4 (glucuronide derivative) [extracellular space] => H+ [cytosol] + Losartan-M4 (glucuronide derivative) [cytosol]

279. Glucuronate transport in via proton symport Losartan-N2-glucuronide / Losartan-M7 (LSTNM7t2)
   H+ [extracellular space] + Losartan-N2-glucuronide / Losartan-M7 [extracellular space] => H+ [cytosol] + Losartan-N2-glucuronide / Losartan-M7 [cytosol]

280. beta-glucuronidase reaction product export Losartan (LSTNte)
   Losartan [cytosol] => Losartan [extracellular space]

281. L-lysine reversible transport via proton symport (LYSt2r)
   H+ [extracellular space] + L-lysine [extracellular space] <=> H+ [cytosol] + L-lysine [cytosol]
   Genes: 1154795.3.1951_25.peg

282. L-Lactate Reversible Transport via Proton Symport (L_LACt2r)
   H+ [extracellular space] + L-lactate [extracellular space] <=> H+ [cytosol] + L-lactate [cytosol]

283. maltohexaose transport via ABC system (MALTHXabc)
   ATP [cytosol] + H2O [cytosol] + Maltohexaose [extracellular space] => ADP [cytosol] + H+ [cytosol] + Maltohexaose [cytosol] + phosphate [cytosol]
   Genes: SAG0037_RS115730 or SAG0037_RS115725 or SAG0037_RS115735

284. Maltotriose transport via ABC system (MALTTRabc), EC 3.6.3
   ATP [cytosol] + H2O [cytosol] + maltotriose [extracellular space] => ADP [cytosol] + H+ [cytosol] + maltotriose [cytosol] + phosphate [cytosol]
   Genes: SAG0037_RS115725 and SAG0037_RS115735 and SAG0037_RS115730 and unknown gene

285. maltose transport via ABC system (MALTabc), EC 3.6.3.19
   ATP [cytosol] + H2O [cytosol] + Maltose [extracellular space] => ADP [cytosol] + H+ [cytosol] + Maltose [cytosol] + phosphate [cytosol]
   Genes: SAG0037_RS116405 or (SAG0037_RS115730 and SAG0037_RS115735 and SAG0037_RS115725)

286. maltose transport via PEP:Pyr PTS (MALTpts)
   Maltose [extracellular space] + Phosphoenolpyruvate [cytosol] => Maltose 6-phosphate [cytosol] + Pyruvate [cytosol]
   Genes: SAG0037_RS114290 and SAG0037_RS115565 and SAG0037_RS114290 and unknown gene

287. D-mannose transport via PEP:Pyr PTS (MANpts)
   D-Mannose [extracellular space] + Phosphoenolpyruvate [cytosol] => D-Mannose 6-phosphate [cytosol] + Pyruvate [cytosol]
   Genes: (SAG0037_RS111330 or SAG0037_RS116295) or (SAG0037_RS111325 and SAG0037_RS111320 and SAG0037_RS115565 and SAG0037_RS111320 and unknown gene)

288. Glucuronate transport in via proton symport Midazolam-glucuronide (MDZGLCt2)
   H+ [extracellular space] + Midazolam-Glucuronide [extracellular space] => H+ [cytosol] + Midazolam-Glucuronide [cytosol]

289. Glucuronate transport in via proton symport Midazolam Glucuronide (MDZ_GLCt2)
   H+ [extracellular space] + Midazolam Glucuronide [extracellular space] => H+ [cytosol] + Midazolam Glucuronide [cytosol]

290. beta-glucuronidase reaction product export Midazolam (MDZte)
   Midazolam [cytosol] => Midazolam [extracellular space]

291. L-methionyl-L-alanine transport via ABC system (METALAabc)
   ATP [cytosol] + H2O [cytosol] + L-methionyl-L-alanine [extracellular space] => ADP [cytosol] + H+ [cytosol] + L-methionyl-L-alanine [cytosol] + phosphate [cytosol]
   Genes: SAG0037_RS111930 or (SAG0037_RS111920 or SAG0037_RS118820) or (SAG0037_RS118825 or SAG0037_RS111925) or (SAG0037_RS119190 or SAG0037_RS111910)

292. D-methionine transport via ABC system (METDabc)
   ATP [cytosol] + H2O [cytosol] + D-Methionine [extracellular space] => ADP [cytosol] + H+ [cytosol] + D-Methionine [cytosol] + phosphate [cytosol]
   Genes: (SAG0037_RS113250 or SAG0037_RS112235) and (SAG0037_RS119150 or SAG0037_RS112250 or SAG0037_RS113245) and unknown gene

293. L-methionine S-oxide transport via ABC system (METSOX1abc)
   ATP [cytosol] + H2O [cytosol] + L-Methionine Sulfoxide [extracellular space] => ADP [cytosol] + H+ [cytosol] + L-Methionine Sulfoxide [cytosol] + phosphate [cytosol]
   Genes: unknown gene and (SAG0037_RS113245 or SAG0037_RS112250 or SAG0037_RS119150) and (SAG0037_RS113250 or SAG0037_RS112235)

294. L-methionine R-oxide transport via ABC system (METSOX2abc)
   ATP [cytosol] + H2O [cytosol] + L-methionine-R-sulfoxide [extracellular space] => ADP [cytosol] + H+ [cytosol] + L-methionine-R-sulfoxide [cytosol] + phosphate [cytosol]
   Genes: (SAG0037_RS112235 or SAG0037_RS113250) and (SAG0037_RS112250 or SAG0037_RS119150 or SAG0037_RS113245) and unknown gene

295. L-methionine transport via ABC system (METabc)
   ATP [cytosol] + H2O [cytosol] + L-methionine [extracellular space] => ADP [cytosol] + H+ [cytosol] + L-methionine [cytosol] + phosphate [cytosol]
   Genes: 1154795.3.1878_26.peg or 1154795.3.1880_28.peg or 1154795.3.257_23.peg or 1154795.3.735_23.peg or 1154795.3.857_23.peg

296. Glucuronate transport in via proton symport Misonidazole Glucuronide (MISO_GLCt2)
   H+ [extracellular space] + Misonidazole Glucuronide [extracellular space] => H+ [cytosol] + Misonidazole Glucuronide [cytosol]

297. beta-glucuronidase reaction product export Misonidazole (MISOte)
   Misonidazole [cytosol] => Misonidazole [extracellular space]

298. Menaquinone secretion (menaquinone 7) (MK7te)
   Menaquinone 7 [extracellular space] => Menaquinone 7 [cytosol]

299. mannitol transport via PEP:Pyr PTS (MNLpts)
   D-Mannitol [extracellular space] + Phosphoenolpyruvate [cytosol] => D-Mannitol 1-phosphate [cytosol] + Pyruvate [cytosol]
   Genes: SAG0037_RS115565 and unknown genes

300. manganese transport via ABC system (MNabc), EC 3.6.3.35
   ATP [cytosol] + H2O [cytosol] + Mn2+ [extracellular space] => ADP [cytosol] + H+ [cytosol] + Mn2+ [cytosol] + phosphate [cytosol]
   Genes: unknown gene and SAG0037_RS112570 and SAG0037_RS112560 and SAG0037_RS112565

301. manganese transport in via proton symport (MNt2)
   H+ [extracellular space] + Mn2+ [extracellular space] => H+ [cytosol] + Mn2+ [cytosol]
   Genes: SAG0037_RS113395 or SAG0037_RS116945

302. Glucuronate transport in via proton symport Morphine 3-Glucuronide (MRPHN_3GLCt2)
   H+ [extracellular space] + Morphine 3-Glucuronide [extracellular space] => H+ [cytosol] + Morphine 3-Glucuronide [cytosol]

303. Glucuronate transport in via proton symport Morphine 6-Glucuronide (MRPHN_6GLCt2)
   H+ [extracellular space] + Morphine 6-Glucuronide [extracellular space] => H+ [cytosol] + Morphine 6-Glucuronide [cytosol]

304. beta-glucuronidase reaction product export Morphine (MRPHNte)
   Morphine [cytosol] => Morphine [extracellular space]

305. Glucuronate transport in via proton symport Metronidazole Beta-D-Glucuronide (MTZ_GLCt2)
   H+ [extracellular space] + Metronidazole Beta-D-Glucuronide [extracellular space] => H+ [cytosol] + Metronidazole Beta-D-Glucuronide [cytosol]

306. beta-glucuronidase reaction product export Metronidazole (MTZte)
   Metronidazole [cytosol] => Metronidazole [extracellular space]

307. Nicotinic acid transport in via ABC transporter (NACabc)
   ATP [cytosol] + H2O [cytosol] + Nicotinate [extracellular space] => ADP [cytosol] + H+ [cytosol] + Nicotinate [cytosol] + phosphate [cytosol]
   Genes: 1154795.3.1908.peg